2-Oxocarboxylic acid metabolism - Candidatus Filomicrobium marinum W
KEGG pathway fil01210
Organism: Candidatus Filomicrobium marinum W (Prokaryotes > Bacteria > Alphaproteobacteria > Filomicrobium)
The steps and any description are KEGG's general ones. This genome's genes are matched to them by orthology.
Class: Pathway map

[Valine/isoleucine biosynthesis, pyruvate => valine / 2-oxobutanoate => isoleucine (module M00019, complete in this genome)]
Step 1: Pyruvate => (S)-2-Acetolactate. (S)-2-Acetolactate + CO2 <=> 2 Pyruvate (R00226, EC 2.2.1.6). Catalysed by acetolactate synthase I/II/III large subunit: ilvI (BN1229_v1_3033); acetolactate synthase I/III small subunit: ilvH (BN1229_v1_3030).
Step 2: (S)-2-Acetolactate <=> 3-Hydroxy-3-methyl-2-oxobutanoic acid (R05071, EC 1.1.1.86). Catalysed by ketol-acid reductoisomerase: ilvC (BN1229_v1_2611).
Step 3: 3-Hydroxy-3-methyl-2-oxobutanoic acid => (R)-2,3-Dihydroxy-3-methylbutanoate. (R)-2,3-Dihydroxy-3-methylbutanoate + NADP+ <=> 3-Hydroxy-3-methyl-2-oxobutanoic acid + NADPH + H+ (R04440, EC 1.1.1.86). Catalysed by ketol-acid reductoisomerase: ilvC.
- Alternative to steps 2-3: (S)-2-Acetolactate => (R)-2,3-Dihydroxy-3-methylbutanoate. (R)-2,3-Dihydroxy-3-methylbutanoate + NADP+ <=> (S)-2-Acetolactate + NADPH + H+ (R04439, EC 1.1.1.86). Catalysed by ketol-acid reductoisomerase: ilvC.
Step 4: (R)-2,3-Dihydroxy-3-methylbutanoate => 3-Methyl-2-oxobutanoic acid. (R)-2,3-Dihydroxy-3-methylbutanoate <=> 3-Methyl-2-oxobutanoic acid + H2O (R04441, EC 4.2.1.9). Catalysed by dihydroxy-acid dehydratase: ilvD (BN1229_v1_3327).
Step 5: 3-Methyl-2-oxobutanoic acid <=> L-Valine. L-Valine + 2-Oxoglutarate <=> 3-Methyl-2-oxobutanoic acid + L-Glutamate (R01214, EC 2.6.1.42). Catalysed by branched-chain amino acid aminotransferase: ilvE (BN1229_v1_3471).
Step 6: New starting compound: 2-Oxobutanoate => (S)-2-Aceto-2-hydroxybutanoate. Pyruvate + 2-Oxobutanoate <=> (S)-2-Aceto-2-hydroxybutanoate + CO2 (R08648, EC 2.2.1.6). Catalysed by acetolactate synthase I/II/III large subunit: ilvI; acetolactate synthase I/III small subunit: ilvH.
Step 7: (S)-2-Aceto-2-hydroxybutanoate <=> (R)-3-Hydroxy-3-methyl-2-oxopentanoate (R05069, EC 1.1.1.86). Catalysed by ketol-acid reductoisomerase: ilvC.
Step 8: (R)-3-Hydroxy-3-methyl-2-oxopentanoate => (R)-2,3-Dihydroxy-3-methylpentanoate. (R)-2,3-Dihydroxy-3-methylpentanoate + NADP+ <=> (R)-3-Hydroxy-3-methyl-2-oxopentanoate + NADPH + H+ (R05068, EC 1.1.1.86). Catalysed by ketol-acid reductoisomerase: ilvC.
Step 9: (R)-2,3-Dihydroxy-3-methylpentanoate => (S)-3-Methyl-2-oxopentanoic acid. (R)-2,3-Dihydroxy-3-methylpentanoate <=> (S)-3-Methyl-2-oxopentanoic acid + H2O (R05070, EC 4.2.1.9). Catalysed by dihydroxy-acid dehydratase: ilvD.
Step 10: (S)-3-Methyl-2-oxopentanoic acid <=> L-Isoleucine. L-Isoleucine + 2-Oxoglutarate <=> (S)-3-Methyl-2-oxopentanoic acid + L-Glutamate (R02199, EC 2.6.1.42). Catalysed by branched-chain amino acid aminotransferase: ilvE.

[Citrate cycle, first carbon oxidation, oxaloacetate => 2-oxoglutarate (module M00010, complete in this genome)]
Step 1: Oxaloacetate + Acetyl-CoA => Citrate. Citrate + CoA <=> Acetyl-CoA + H2O + Oxaloacetate (R00351, EC 2.3.3.1). Catalysed by citrate synthase: gltA (BN1229_v1_2967).
Step 2: Citrate => Isocitrate. Citrate <=> cis-Aconitate + H2O (R01325, EC 4.2.1.3). Catalysed by aconitate hydratase A / 2-methylisocitrate dehydratase: acnA (BN1229_v1_1091). Then: Isocitrate <=> cis-Aconitate + H2O (R01900, EC 4.2.1.3). Catalysed by aconitate hydratase A / 2-methylisocitrate dehydratase: acnA. Alternatively: Citrate <=> Isocitrate (R01324, EC 4.2.1.3). Catalysed by aconitate hydratase A / 2-methylisocitrate dehydratase: acnA.
Step 3: Isocitrate => 2-Oxoglutarate. Isocitrate + NADP+ <=> Oxalosuccinate + NADPH + H+ (R01899, EC 1.1.1.42). Catalysed by isocitrate dehydrogenase: icd (BN1229_v1_2684). Then: Oxalosuccinate <=> 2-Oxoglutarate + CO2 (R00268, EC 1.1.1.42). Catalysed by isocitrate dehydrogenase: icd. Alternatively: Isocitrate + NADP+ <=> 2-Oxoglutarate + CO2 + NADPH + H+ (R00267, EC 1.1.1.42). Catalysed by isocitrate dehydrogenase: icd.

[Ornithine biosynthesis, glutamate => ornithine (module M00028, complete in this genome)]
Step 1: L-Glutamate => N-Acetyl-L-glutamate. Acetyl-CoA + L-Glutamate <=> CoA + N-Acetyl-L-glutamate (R00259, EC 2.3.1.1). Catalysed by glutamate N-acetyltransferase / amino-acid N-acetyltransferase: argJ (BN1229_v1_0794).
Step 2: N-Acetyl-L-glutamate => N-Acetyl-L-glutamate 5-phosphate. ATP + N-Acetyl-L-glutamate <=> ADP + N-Acetyl-L-glutamate 5-phosphate (R02649, EC 2.7.2.8). Catalysed by acetylglutamate kinase: argB (BN1229_v1_0952).
Step 3: N-Acetyl-L-glutamate 5-phosphate => N-Acetyl-L-glutamate 5-semialdehyde. N-Acetyl-L-glutamate 5-semialdehyde + Orthophosphate + NADP+ <=> N-Acetyl-L-glutamate 5-phosphate + NADPH + H+ (R03443, EC 1.2.1.38). Catalysed by N-acetyl-gamma-glutamyl-phosphate reductase: argC (BN1229_v1_3203).
Step 4: N-Acetyl-L-glutamate 5-semialdehyde => N-Acetylornithine. N-Acetylornithine + 2-Oxoglutarate <=> N-Acetyl-L-glutamate 5-semialdehyde + L-Glutamate (R02283, EC 2.6.1.11). Catalysed by acetylornithine/N-succinyldiaminopimelate aminotransferase: argD (BN1229_v1_1324).
Step 5: N-Acetylornithine => L-Ornithine. N-Acetylornithine + H2O <=> Acetate + L-Ornithine (R00669, EC 3.5.1.16). Catalysed by acetylornithine deacetylase: BN1229_v1_1327. Alternatively: N-Acetylornithine + L-Glutamate <=> L-Ornithine + N-Acetyl-L-glutamate (R02282, EC 2.3.1.35). Catalysed by glutamate N-acetyltransferase / amino-acid N-acetyltransferase: argJ.

[Leucine biosynthesis, 2-oxoisovalerate => 2-oxoisocaproate (module M00432, complete in this genome)]
Step 1: 3-Methyl-2-oxobutanoic acid + Acetyl-CoA => alpha-Isopropylmalate. alpha-Isopropylmalate + CoA <=> Acetyl-CoA + 3-Methyl-2-oxobutanoic acid + H2O (R01213, EC 2.3.3.13). Catalysed by 2-isopropylmalate synthase: leuA (BN1229_v1_2617), BN1229_v1_3046.
Step 2: alpha-Isopropylmalate => (2R,3S)-3-Isopropylmalate. alpha-Isopropylmalate <=> 2-Isopropylmaleate + H2O (R03968, EC 4.2.1.33). Catalysed by 3-isopropylmalate/(R)-2-methylmalate dehydratase large subunit: leuC (BN1229_v1_0912), leuC (BN1229_v1_2391); 3-isopropylmalate/(R)-2-methylmalate dehydratase small subunit: leuD (BN1229_v1_0908), leuD (BN1229_v1_2392). Then: (2R,3S)-3-Isopropylmalate <=> 2-Isopropylmaleate + H2O (R04001, EC 4.2.1.33). Catalysed by 3-isopropylmalate/(R)-2-methylmalate dehydratase large subunit: leuC; 3-isopropylmalate/(R)-2-methylmalate dehydratase small subunit: leuD.
Step 3: (2R,3S)-3-Isopropylmalate => 4-Methyl-2-oxopentanoate. (2R,3S)-3-Isopropylmalate + NAD+ <=> (2S)-2-Isopropyl-3-oxosuccinate + NADH + H+ (R04426, EC 1.1.1.85). Catalysed by 3-isopropylmalate dehydrogenase: leuB (BN1229_v1_0886). Then: 4-Methyl-2-oxopentanoate + CO2 <=> (2S)-2-Isopropyl-3-oxosuccinate (R01652). Non-enzymatic.

[Isoleucine biosynthesis, pyruvate => 2-oxobutanoate (module M00535, partly present)]
Step 1: Pyruvate => (R)-2-Methylmalate. Reaction R07399. No gene is listed for this step.
Step 2: (R)-2-Methylmalate => 2-Methylmaleate. (R)-2-Methylmalate <=> 2-Methylmaleate + H2O (R03896, EC 4.2.1.35). Catalysed by 3-isopropylmalate/(R)-2-methylmalate dehydratase large subunit: leuC; 3-isopropylmalate/(R)-2-methylmalate dehydratase small subunit: leuD.
Step 3: 2-Methylmaleate => D-erythro-3-Methylmalate. 2-Methylmaleate + H2O <=> D-erythro-3-Methylmalate (R03898, EC 4.2.1.35). Catalysed by 3-isopropylmalate/(R)-2-methylmalate dehydratase large subunit: leuC; 3-isopropylmalate/(R)-2-methylmalate dehydratase small subunit: leuD.
Step 4: D-erythro-3-Methylmalate => 2-Oxobutanoate. 2-Oxobutanoate + CO2 + NADH + H+ <=> D-erythro-3-Methylmalate + NAD+ (R00994, EC 1.1.1.85). Catalysed by 3-isopropylmalate dehydrogenase: leuB.

[Further reactions]
- L-Aspartate => 4-Phospho-L-aspartate. ATP + L-Aspartate <=> ADP + 4-Phospho-L-aspartate (R00480, EC 2.7.2.4). Catalysed by aspartate kinase: lysC (BN1229_v1_1254).
- 4-Phospho-L-aspartate => L-Aspartate 4-semialdehyde. L-Aspartate 4-semialdehyde + Orthophosphate + NADP+ <=> 4-Phospho-L-aspartate + NADPH + H+ (R02291, EC 1.2.1.11). Catalysed by aspartate-semialdehyde dehydrogenase: asd (BN1229_v1_0884).
- Links 2-Oxoglutarate + L-Phenylalanine and L-Glutamate + Phenylpyruvate. L-Phenylalanine + 2-Oxoglutarate <=> Phenylpyruvate + L-Glutamate (R00694, EC 2.6.1.1). Catalysed by aspartate aminotransferase: aatA (BN1229_v1_3369).
- Links 2-Oxoglutarate + L-Tyrosine and L-Glutamate + 3-(4-Hydroxyphenyl)pyruvate. L-Tyrosine + 2-Oxoglutarate <=> 3-(4-Hydroxyphenyl)pyruvate + L-Glutamate (R00734, EC 2.6.1.1). Catalysed by aspartate aminotransferase: aatA.
- 2-Oxoglutarate => Succinyl-CoA. 2-Oxoglutarate + CoA + NAD+ <=> Succinyl-CoA + CO2 + NADH + H+ (R08549, EC 1.2.1.105). Catalysed by 2-oxoglutarate dehydrogenase E1 component: sucA (BN1229_v1_1125); dihydrolipoyl dehydrogenase: lpd (BN1229_v1_1127), pdhL (BN1229_v1_2185); 2-oxoglutarate dehydrogenase E2 component (dihydrolipoamide succinyltransferase): sucB (BN1229_v1_1126).
- 2-Oxoadipate => Glutaryl-CoA. 2-Oxoadipate + CoA + NAD+ <=> Glutaryl-CoA + CO2 + NADH + H+ (R01933, EC 1.2.1.-). Catalysed by dihydrolipoyl dehydrogenase: lpd, pdhL; 2-oxoglutarate dehydrogenase E2 component (dihydrolipoamide succinyltransferase): sucB.
- Pyruvate => Acetyl-CoA. Pyruvate + CoA + NAD+ <=> Acetyl-CoA + CO2 + NADH + H+ (R00209, EC 1.2.1.104). Catalysed by pyruvate dehydrogenase E1 component: aceE (BN1229_v1_2183); dihydrolipoyl dehydrogenase: lpd, pdhL; pyruvate dehydrogenase E2 component (dihydrolipoyllysine-residue acetyltransferase): pdhB (BN1229_v1_2184), BN1229_v1_2810.
- 3-Methyl-2-oxobutanoic acid => 2-Methylpropanoyl-CoA. 3-Methyl-2-oxobutanoic acid + CoA + NAD+ <=> 2-Methylpropanoyl-CoA + CO2 + NADH + H+ (R01210, EC 1.2.1.25). Catalysed by dihydrolipoyl dehydrogenase: lpd, pdhL.
- 2-Oxobutanoate <=> (S)-2-Aminobutanoate. (S)-2-Aminobutanoate + 2-Oxoglutarate <=> 2-Oxobutanoate + L-Glutamate (R10991, EC 2.6.1.42). Catalysed by branched-chain amino acid aminotransferase: ilvE.
- (S)-3-Methyl-2-oxopentanoic acid => (S)-2-Methylbutanoyl-CoA. (S)-3-Methyl-2-oxopentanoic acid + CoA + NAD+ <=> (S)-2-Methylbutanoyl-CoA + CO2 + NADH + H+ (R03171, EC 1.2.1.25). Catalysed by dihydrolipoyl dehydrogenase: lpd, pdhL.
- Oxaloacetate <=> L-Aspartate. L-Aspartate + 2-Oxoglutarate <=> Oxaloacetate + L-Glutamate (R00355, EC 2.6.1.1). Catalysed by aspartate aminotransferase: aatA.
- alpha-Isopropylmalate => (2R,3S)-3-Isopropylmalate. (2R,3S)-3-Isopropylmalate <=> alpha-Isopropylmalate (R10170, EC 4.2.1.33). Catalysed by 3-isopropylmalate/(R)-2-methylmalate dehydratase large subunit: leuC; 3-isopropylmalate/(R)-2-methylmalate dehydratase small subunit: leuD.
- (2R,3S)-3-Isopropylmalate => 4-Methyl-2-oxopentanoate. (2R,3S)-3-Isopropylmalate + NAD+ <=> 4-Methyl-2-oxopentanoate + CO2 + NADH + H+ (R10052, EC 1.1.1.85). Catalysed by 3-isopropylmalate dehydrogenase: leuB.
- 4-Methyl-2-oxopentanoate <=> L-Leucine. L-Leucine + 2-Oxoglutarate <=> 4-Methyl-2-oxopentanoate + L-Glutamate (R01090, EC 2.6.1.42). Catalysed by branched-chain amino acid aminotransferase: ilvE.
- 4-Methyl-2-oxopentanoate => 3-Methylbutanoyl-CoA. 4-Methyl-2-oxopentanoate + CoA + NAD+ <=> 3-Methylbutanoyl-CoA + CO2 + NADH + H+ (R01651, EC 1.2.1.25). Catalysed by dihydrolipoyl dehydrogenase: lpd, pdhL.
- L-Alanine <=> Pyruvate. L-Alanine + Glyoxylate <=> Pyruvate + Glycine (R00369, EC 2.6.1.44). Catalysed by alanine-glyoxylate transaminase / serine-glyoxylate transaminase / serine-pyruvate transaminase: sgaA (BN1229_v1_2115), sgaA (BN1229_v1_3679), sgaA (BN1229_v1_4042).
- 2-(2'-Methylthio)ethylmalic acid <=> 3-(2'-Methylthio)ethylmalic acid (R08620, EC 4.2.1.170). Catalysed by 3-isopropylmalate/(R)-2-methylmalate dehydratase large subunit: leuC.
- Links 2-Oxo-5-methylthiopentanoic acid and Homomethionine. 2-Oxo-5-methylthiopentanoic acid + L-Amino acid <=> Homomethionine + 2-Oxo acid (R08622, EC 2.6.1.-). Catalysed by branched-chain amino acid aminotransferase: ilvE.
- 2-(3'-Methylthio)propylmalic acid <=> 3-(3'-Methylthio)propylmalic acid (R08624, EC 4.2.1.170). Catalysed by 3-isopropylmalate/(R)-2-methylmalate dehydratase large subunit: leuC.
- Links 2-Oxo-6-methylthiohexanoic acid and Dihomomethionine. 2-Oxo-6-methylthiohexanoic acid + L-Amino acid <=> Dihomomethionine + 2-Oxo acid (R08626, EC 2.6.1.-). Catalysed by branched-chain amino acid aminotransferase: ilvE.
- 2-(4'-Methylthio)butylmalic acid <=> 3-(4'-Methylthio)butylmalic acid (R08628, EC 4.2.1.170). Catalysed by 3-isopropylmalate/(R)-2-methylmalate dehydratase large subunit: leuC.
- 2-(5'-Methylthio)pentylmalic acid <=> 3-(5'-Methylthio)pentylmalic acid (R08634, EC 4.2.1.170). Catalysed by 3-isopropylmalate/(R)-2-methylmalate dehydratase large subunit: leuC.
- 2-(6'-Methylthio)hexylmalic acid <=> 3-(6'-Methylthio)hexylmalic acid (R08641, EC 4.2.1.170). Catalysed by 3-isopropylmalate/(R)-2-methylmalate dehydratase large subunit: leuC.
- 2-(7'-Methylthio)heptylmalic acid <=> 3-(7'-Methylthio)heptylmalic acid (R08645, EC 4.2.1.170). Catalysed by 3-isopropylmalate/(R)-2-methylmalate dehydratase large subunit: leuC.

[Modules complete in this genome]
- Valine/isoleucine biosynthesis, pyruvate => valine / 2-oxobutanoate => isoleucine (M00019)
- Ornithine biosynthesis, glutamate => ornithine (M00028)
- Citrate cycle, first carbon oxidation, oxaloacetate => 2-oxoglutarate (M00010)
- Citrate cycle, second carbon oxidation, 2-oxoglutarate => oxaloacetate (M00011)
- Leucine biosynthesis, 2-oxoisovalerate => 2-oxoisocaproate (M00432)
- Pyruvate oxidation, pyruvate => acetyl-CoA (M00307)
